Amino sugar and nucleotide sugar metabolism in Alistipes finegoldii
Subsystem of 214856.0 (lanl/friendlyNets), a genome-scale metabolic model of Alistipes finegoldii. It holds 10 reactions and 10 genes.
The model file names no subsystems; reactions are grouped by the subsystem or pathway that their identifiers have in BiGG, VMH, KEGG or MetaCyc, so a group may be only a fragment of its pathway.

- MurNAc 6-phosphate + H2O <-> D-Lactate + N-Acetyl-D-glucosamine 6-phosphate + H+ in the cytosol. N-acetylmuramate 6-phosphate hydro-lyase (N-acetyl-D-glucosamine 6-phosphate forming) (EC 4.2.1.126), encoded by BDF63002.1.
- N-Acetyl-D-glucosamine 6-phosphate -> N-Acetyl-D-glucosamine1-phosphate in the cytosol. N-Acetyl-D-glucosamine 1-phosphate 1,6-phosphomutase (EC 5.4.2.3), no gene assigned.
- UTP + N-Acetyl-D-glucosamine1-phosphate -> PPi + UDP-N-acetylglucosamine in the cytosol. UTP:N-acetyl-alpha-D-glucosamine-1-phosphate uridylyltransferase (EC 2.7.7.23), no gene assigned.
- UDP-N-acetylglucosamine + Phosphoenolpyruvate -> Phosphate + UDP-N-acetylglucosamine enolpyruvate in the cytosol. Phosphoenolpyruvate:UDP-N-acetyl-D-glucosamine 1-carboxyvinyl-transferase (EC 2.5.1.7), encoded by BDF64200.1.
- NADP + UDP-MurNAc <-> UDP-N-acetylglucosamine enolpyruvate + NADPH + H+ in the cytosol. UDP-N-acetylmuramate:NADP+ oxidoreductase (EC 1.1.1.158, 1.3.1.98), encoded by BDF64860.1.
- H2O + 2 NAD + UDP-N-acetylglucosamine <-> UDP-N-acetyl-D-glucosaminouronate + 2 NADH + 3 H+ in the cytosol. UDP-N-acetyl-D-glucosamine:NAD+ 6-oxidoreductase (EC 1.1.1.136), encoded by BDF64617.1.
- Chitobiose + H2O -> 2 N-Acetyl-D-glucosamine in the cytosol. chitobiose N-acetylglucosaminohydrolase (EC 3.2.1.52), encoded by BDF64640.1 or BDF65903.1.
- N-Acetyl-D-glucosamine <-> N-Acetyl-D-mannosamine in the cytosol. N-acetyl-D-glucosamine 2-epimerase (EC 2.7.1.59, 5.1.3.8), encoded by BDF63233.1.
- D-Glucosamine1-phosphate <-> D-Glucosamine phosphate in the cytosol. D-Glucosamine 1-phosphate 1,6-phosphomutase (EC 5.4.2.10), encoded by BDF65863.1.
- H2O + D-Glucosamine phosphate -> NH3 + D-fructose-6-phosphate in the cytosol. D-glucosamine-6-phosphate aminohydrolase (ketol isomerizing) (EC 3.5.99.6), encoded by BDF62810.1 or BDF62811.1.

Genes: BDF63002.1, BDF62810.1, BDF62811.1, BDF64860.1, BDF64200.1, BDF64640.1, BDF65903.1, BDF64617.1, BDF63233.1, BDF65863.1